blankName (saracardoso/Metabolic_Models): Protein assembly
Organism: Homo sapiens
24 reactions and 13 genes.

1. MAR05151
   1827 ATP + 13 glycyl-tRNA(gly) + 1828 H2O + 63 L-alanyl-tRNA(ala) + 27 L-arginyl-tRNA(arg) + 17 L-asparaginyl-tRNA(asn) + 36 L-aspartyl-tRNA(asp) + 35 L-cysteinyl-tRNA(cys) + 20 L-glutaminyl-tRNA(gln) + 62 L-glutamyl-tRNA(glu) + 16 L-histidyl-tRNA(his) + 9 L-isoleucyl-tRNA(ile) + 64 L-leucyl-tRNA(leu) + 60 L-lysyl-tRNA(lys) + 7 L-methionyl-tRNA(met) + 35 L-phenylalanyl-tRNA(phe) + 24 L-prolyl-tRNA(pro) + 28 L-seryl-tRNA(ser) + 29 L-threonyl-tRNA(thr) + 2 L-tryptophanyl-tRNA(trp) + 19 L-tyrosyl-tRNA(tyr) + 43 L-valyl-tRNA(val) → 1827 ADP + albumin + 2425 H+ + 1827 Pi + 63 tRNA(ala) + 27 tRNA(arg) + 17 tRNA(asn) + 36 tRNA(asp) + 35 tRNA(cys) + 20 tRNA(gln) + 62 tRNA(glu) + 13 tRNA(gly) + 16 tRNA(his) + 9 tRNA(ile) + 64 tRNA(leu) + 60 tRNA(lys) + 7 tRNA(met) + 35 tRNA(phe) + 24 tRNA(pro) + 28 tRNA(ser) + 29 tRNA(thr) + 2 tRNA(trp) + 19 tRNA(tyr) + 43 tRNA(val)  (cytosol)
   Genes: ALB Closed in the default model.

2. MAR05152
   1269 ATP + 16 glycyl-tRNA(gly) + 1270 H2O + 34 L-alanyl-tRNA(ala) + 16 L-arginyl-tRNA(arg) + 19 L-asparaginyl-tRNA(asn) + 25 L-aspartyl-tRNA(asp) + 3 L-cysteinyl-tRNA(cys) + 17 L-glutaminyl-tRNA(gln) + 29 L-glutamyl-tRNA(glu) + 9 L-histidyl-tRNA(his) + 20 L-isoleucyl-tRNA(ile) + 59 L-leucyl-tRNA(leu) + 26 L-lysyl-tRNA(lys) + 14 L-methionyl-tRNA(met) + 25 L-phenylalanyl-tRNA(phe) + 16 L-prolyl-tRNA(pro) + 30 L-seryl-tRNA(ser) + 29 L-threonyl-tRNA(thr) + 3 L-tryptophanyl-tRNA(trp) + 9 L-tyrosyl-tRNA(tyr) + 24 L-valyl-tRNA(val) → 1269 ADP + antichymotrypsin + 1680 H+ + 1269 Pi + 34 tRNA(ala) + 16 tRNA(arg) + 19 tRNA(asn) + 25 tRNA(asp) + 3 tRNA(cys) + 17 tRNA(gln) + 29 tRNA(glu) + 16 tRNA(gly) + 9 tRNA(his) + 20 tRNA(ile) + 59 tRNA(leu) + 26 tRNA(lys) + 14 tRNA(met) + 25 tRNA(phe) + 16 tRNA(pro) + 30 tRNA(ser) + 29 tRNA(thr) + 3 tRNA(trp) + 9 tRNA(tyr) + 24 tRNA(val)  (cytosol)
   Genes: SERPINA3 Closed in the default model.

3. MAR05153
   1254 ATP + 24 glycyl-tRNA(gly) + 1255 H2O + 26 L-alanyl-tRNA(ala) + 7 L-arginyl-tRNA(arg) + 19 L-asparaginyl-tRNA(asn) + 24 L-aspartyl-tRNA(asp) + 3 L-cysteinyl-tRNA(cys) + 18 L-glutaminyl-tRNA(gln) + 32 L-glutamyl-tRNA(glu) + 13 L-histidyl-tRNA(his) + 20 L-isoleucyl-tRNA(ile) + 51 L-leucyl-tRNA(leu) + 34 L-lysyl-tRNA(lys) + 10 L-methionyl-tRNA(met) + 27 L-phenylalanyl-tRNA(phe) + 19 L-prolyl-tRNA(pro) + 25 L-seryl-tRNA(ser) + 30 L-threonyl-tRNA(thr) + 3 L-tryptophanyl-tRNA(trp) + 6 L-tyrosyl-tRNA(tyr) + 27 L-valyl-tRNA(val) → 1254 ADP + antitrypsin + 1657 H+ + 1254 Pi + 26 tRNA(ala) + 7 tRNA(arg) + 19 tRNA(asn) + 24 tRNA(asp) + 3 tRNA(cys) + 18 tRNA(gln) + 32 tRNA(glu) + 24 tRNA(gly) + 13 tRNA(his) + 20 tRNA(ile) + 51 tRNA(leu) + 34 tRNA(lys) + 10 tRNA(met) + 27 tRNA(phe) + 19 tRNA(pro) + 25 tRNA(ser) + 30 tRNA(thr) + 3 tRNA(trp) + 6 tRNA(tyr) + 27 tRNA(val)  (cytosol)
   Genes: SERPINA1 Closed in the default model.

4. MAR05154
   13683 ATP + 207 glycyl-tRNA(gly) + 13684 H2O + 275 L-alanyl-tRNA(ala) + 150 L-arginyl-tRNA(arg) + 247 L-asparaginyl-tRNA(asn) + 233 L-aspartyl-tRNA(asp) + 25 L-cysteinyl-tRNA(cys) + 230 L-glutaminyl-tRNA(gln) + 298 L-glutamyl-tRNA(glu) + 115 L-histidyl-tRNA(his) + 285 L-isoleucyl-tRNA(ile) + 533 L-leucyl-tRNA(leu) + 357 L-lysyl-tRNA(lys) + 79 L-methionyl-tRNA(met) + 224 L-phenylalanyl-tRNA(phe) + 171 L-prolyl-tRNA(pro) + 392 L-seryl-tRNA(ser) + 300 L-threonyl-tRNA(thr) + 37 L-tryptophanyl-tRNA(trp) + 151 L-tyrosyl-tRNA(tyr) + 252 L-valyl-tRNA(val) → 13683 ADP + apoB100 + 18220 H+ + 13683 Pi + 275 tRNA(ala) + 150 tRNA(arg) + 247 tRNA(asn) + 233 tRNA(asp) + 25 tRNA(cys) + 230 tRNA(gln) + 298 tRNA(glu) + 207 tRNA(gly) + 115 tRNA(his) + 285 tRNA(ile) + 533 tRNA(leu) + 357 tRNA(lys) + 79 tRNA(met) + 224 tRNA(phe) + 171 tRNA(pro) + 392 tRNA(ser) + 300 tRNA(thr) + 37 tRNA(trp) + 151 tRNA(tyr) + 252 tRNA(val)  (cytosol)
   Genes: APOB Closed in the default model.

5. MAR05155
   372 ATP + 6 glycyl-tRNA(gly) + 373 H2O + 11 L-alanyl-tRNA(ala) + 9 L-arginyl-tRNA(arg) + L-asparaginyl-tRNA(asn) + 8 L-aspartyl-tRNA(asp) + 2 L-cysteinyl-tRNA(cys) + 7 L-glutaminyl-tRNA(gln) + 5 L-glutamyl-tRNA(glu) + L-histidyl-tRNA(his) + 4 L-isoleucyl-tRNA(ile) + 20 L-leucyl-tRNA(leu) + 4 L-lysyl-tRNA(lys) + 5 L-methionyl-tRNA(met) + 3 L-phenylalanyl-tRNA(phe) + 9 L-prolyl-tRNA(pro) + 8 L-seryl-tRNA(ser) + 6 L-threonyl-tRNA(thr) + 4 L-tyrosyl-tRNA(tyr) + 11 L-valyl-tRNA(val) → 372 ADP + apo-[ACP] + 496 H+ + 372 Pi + 11 tRNA(ala) + 9 tRNA(arg) + tRNA(asn) + 8 tRNA(asp) + 2 tRNA(cys) + 7 tRNA(gln) + 5 tRNA(glu) + 6 tRNA(gly) + tRNA(his) + 4 tRNA(ile) + 20 tRNA(leu) + 4 tRNA(lys) + 5 tRNA(met) + 3 tRNA(phe) + 9 tRNA(pro) + 8 tRNA(ser) + 6 tRNA(thr) + 4 tRNA(tyr) + 11 tRNA(val)  (cytosol) Closed in the default model.

6. MAR05156
   261 ATP + 3 glycyl-tRNA(gly) + 262 H2O + 3 L-alanyl-tRNA(ala) + L-arginyl-tRNA(arg) + L-asparaginyl-tRNA(asn) + 13 L-aspartyl-tRNA(asp) + L-cysteinyl-tRNA(cys) + 3 L-glutaminyl-tRNA(gln) + 9 L-glutamyl-tRNA(glu) + L-histidyl-tRNA(his) + 8 L-isoleucyl-tRNA(ile) + 10 L-leucyl-tRNA(leu) + 7 L-lysyl-tRNA(lys) + 5 L-methionyl-tRNA(met) + 3 L-phenylalanyl-tRNA(phe) + 5 L-prolyl-tRNA(pro) + 3 L-seryl-tRNA(ser) + L-threonyl-tRNA(thr) + 4 L-tyrosyl-tRNA(tyr) + 6 L-valyl-tRNA(val) → 261 ADP + 334 H+ + mitoApo-[ACP] + 261 Pi + 3 tRNA(ala) + tRNA(arg) + tRNA(asn) + 13 tRNA(asp) + tRNA(cys) + 3 tRNA(gln) + 9 tRNA(glu) + 3 tRNA(gly) + tRNA(his) + 8 tRNA(ile) + 10 tRNA(leu) + 7 tRNA(lys) + 5 tRNA(met) + 3 tRNA(phe) + 5 tRNA(pro) + 3 tRNA(ser) + tRNA(thr) + 4 tRNA(tyr) + 6 tRNA(val)  (cytosol) Closed in the default model.

7. MAR05157
   249 ATP + 3 glycyl-tRNA(gly) + 250 H2O + 5 L-alanyl-tRNA(ala) + 4 L-arginyl-tRNA(arg) + L-asparaginyl-tRNA(asn) + 4 L-aspartyl-tRNA(asp) + 3 L-glutaminyl-tRNA(gln) + 8 L-glutamyl-tRNA(glu) + 4 L-isoleucyl-tRNA(ile) + 12 L-leucyl-tRNA(leu) + 9 L-lysyl-tRNA(lys) + 2 L-methionyl-tRNA(met) + 4 L-phenylalanyl-tRNA(phe) + 4 L-prolyl-tRNA(pro) + 9 L-seryl-tRNA(ser) + 3 L-threonyl-tRNA(thr) + L-tryptophanyl-tRNA(trp) + 7 L-valyl-tRNA(val) → 249 ADP + apoC1 + 333 H+ + 249 Pi + 5 tRNA(ala) + 4 tRNA(arg) + tRNA(asn) + 4 tRNA(asp) + 3 tRNA(gln) + 8 tRNA(glu) + 3 tRNA(gly) + 4 tRNA(ile) + 12 tRNA(leu) + 9 tRNA(lys) + 2 tRNA(met) + 4 tRNA(phe) + 4 tRNA(pro) + 9 tRNA(ser) + 3 tRNA(thr) + tRNA(trp) + 7 tRNA(val)  (cytosol)
   Genes: APOC1 Closed in the default model.

8. MAR05158
   303 ATP + 5 glycyl-tRNA(gly) + 304 H2O + 7 L-alanyl-tRNA(ala) + 2 L-arginyl-tRNA(arg) + L-asparaginyl-tRNA(asn) + 4 L-aspartyl-tRNA(asp) + 8 L-glutaminyl-tRNA(gln) + 8 L-glutamyl-tRNA(glu) + L-isoleucyl-tRNA(ile) + 15 L-leucyl-tRNA(leu) + 6 L-lysyl-tRNA(lys) + 3 L-methionyl-tRNA(met) + 4 L-phenylalanyl-tRNA(phe) + 5 L-prolyl-tRNA(pro) + 9 L-seryl-tRNA(ser) + 10 L-threonyl-tRNA(thr) + L-tryptophanyl-tRNA(trp) + 5 L-tyrosyl-tRNA(tyr) + 7 L-valyl-tRNA(val) → 303 ADP + apoC2 + 400 H+ + 303 Pi + 7 tRNA(ala) + 2 tRNA(arg) + tRNA(asn) + 4 tRNA(asp) + 8 tRNA(gln) + 8 tRNA(glu) + 5 tRNA(gly) + tRNA(ile) + 15 tRNA(leu) + 6 tRNA(lys) + 3 tRNA(met) + 4 tRNA(phe) + 5 tRNA(pro) + 9 tRNA(ser) + 10 tRNA(thr) + tRNA(trp) + 5 tRNA(tyr) + 7 tRNA(val)  (cytosol)
   Genes: APOC2 Closed in the default model.

9. MAR05159
   297 ATP + 3 glycyl-tRNA(gly) + 298 H2O + 15 L-alanyl-tRNA(ala) + 4 L-arginyl-tRNA(arg) + 7 L-aspartyl-tRNA(asp) + 6 L-glutaminyl-tRNA(gln) + 5 L-glutamyl-tRNA(glu) + L-histidyl-tRNA(his) + 11 L-leucyl-tRNA(leu) + 6 L-lysyl-tRNA(lys) + 3 L-methionyl-tRNA(met) + 4 L-phenylalanyl-tRNA(phe) + 3 L-prolyl-tRNA(pro) + 12 L-seryl-tRNA(ser) + 5 L-threonyl-tRNA(thr) + 3 L-tryptophanyl-tRNA(trp) + 2 L-tyrosyl-tRNA(tyr) + 9 L-valyl-tRNA(val) → 297 ADP + apoC3 + 394 H+ + 297 Pi + 15 tRNA(ala) + 4 tRNA(arg) + 7 tRNA(asp) + 6 tRNA(gln) + 5 tRNA(glu) + 3 tRNA(gly) + tRNA(his) + 11 tRNA(leu) + 6 tRNA(lys) + 3 tRNA(met) + 4 tRNA(phe) + 3 tRNA(pro) + 12 tRNA(ser) + 5 tRNA(thr) + 3 tRNA(trp) + 2 tRNA(tyr) + 9 tRNA(val)  (cytosol)
   Genes: APOC3 Closed in the default model.

10. MAR05160
   8022 ATP + 262 glycyl-tRNA(gly) + 8023 H2O + 134 L-alanyl-tRNA(ala) + 134 L-arginyl-tRNA(arg) + 138 L-asparaginyl-tRNA(asn) + 176 L-aspartyl-tRNA(asp) + 48 L-cysteinyl-tRNA(cys) + 110 L-glutaminyl-tRNA(gln) + 186 L-glutamyl-tRNA(glu) + 62 L-histidyl-tRNA(his) + 104 L-isoleucyl-tRNA(ile) + 166 L-leucyl-tRNA(leu) + 154 L-lysyl-tRNA(lys) + 48 L-methionyl-tRNA(met) + 98 L-phenylalanyl-tRNA(phe) + 114 L-prolyl-tRNA(pro) + 278 L-seryl-tRNA(ser) + 182 L-threonyl-tRNA(thr) + 60 L-tryptophanyl-tRNA(trp) + 98 L-tyrosyl-tRNA(tyr) + 122 L-valyl-tRNA(val) → 8022 ADP + fibrinogen + 10622 H+ + 8022 Pi + 134 tRNA(ala) + 134 tRNA(arg) + 138 tRNA(asn) + 176 tRNA(asp) + 48 tRNA(cys) + 110 tRNA(gln) + 186 tRNA(glu) + 262 tRNA(gly) + 62 tRNA(his) + 104 tRNA(ile) + 166 tRNA(leu) + 154 tRNA(lys) + 48 tRNA(met) + 98 tRNA(phe) + 114 tRNA(pro) + 278 tRNA(ser) + 182 tRNA(thr) + 60 tRNA(trp) + 98 tRNA(tyr) + 122 tRNA(val)  (cytosol)
   Genes: FGA Closed in the default model.

11. MAR05161
   1218 ATP + 31 glycyl-tRNA(gly) + 1219 H2O + 30 L-alanyl-tRNA(ala) + 9 L-arginyl-tRNA(arg) + 21 L-asparaginyl-tRNA(asn) + 25 L-aspartyl-tRNA(asp) + 12 L-cysteinyl-tRNA(cys) + 17 L-glutaminyl-tRNA(gln) + 25 L-glutamyl-tRNA(glu) + 13 L-histidyl-tRNA(his) + 18 L-isoleucyl-tRNA(ile) + 31 L-leucyl-tRNA(leu) + 35 L-lysyl-tRNA(lys) + 5 L-methionyl-tRNA(met) + 8 L-phenylalanyl-tRNA(phe) + 21 L-prolyl-tRNA(pro) + 18 L-seryl-tRNA(ser) + 22 L-threonyl-tRNA(thr) + 8 L-tryptophanyl-tRNA(trp) + 21 L-tyrosyl-tRNA(tyr) + 36 L-valyl-tRNA(val) → 1218 ADP + 1618 H+ + haptoglobin + 1218 Pi + 30 tRNA(ala) + 9 tRNA(arg) + 21 tRNA(asn) + 25 tRNA(asp) + 12 tRNA(cys) + 17 tRNA(gln) + 25 tRNA(glu) + 31 tRNA(gly) + 13 tRNA(his) + 18 tRNA(ile) + 31 tRNA(leu) + 35 tRNA(lys) + 5 tRNA(met) + 8 tRNA(phe) + 21 tRNA(pro) + 18 tRNA(ser) + 22 tRNA(thr) + 8 tRNA(trp) + 21 tRNA(tyr) + 36 tRNA(val)  (cytosol) Closed in the default model.

12. MAR05162
   2430 ATP + 62 glycyl-tRNA(gly) + 2431 H2O + 37 L-alanyl-tRNA(ala) + 42 L-arginyl-tRNA(arg) + 40 L-asparaginyl-tRNA(asn) + 36 L-aspartyl-tRNA(asp) + 48 L-cysteinyl-tRNA(cys) + 31 L-glutaminyl-tRNA(gln) + 56 L-glutamyl-tRNA(glu) + 24 L-histidyl-tRNA(his) + 22 L-isoleucyl-tRNA(ile) + 48 L-leucyl-tRNA(leu) + 49 L-lysyl-tRNA(lys) + 11 L-methionyl-tRNA(met) + 21 L-phenylalanyl-tRNA(phe) + 69 L-prolyl-tRNA(pro) + 56 L-seryl-tRNA(ser) + 61 L-threonyl-tRNA(thr) + 19 L-tryptophanyl-tRNA(trp) + 30 L-tyrosyl-tRNA(tyr) + 48 L-valyl-tRNA(val) → 2430 ADP + 3239 H+ + 2430 Pi + plasminogen + 37 tRNA(ala) + 42 tRNA(arg) + 40 tRNA(asn) + 36 tRNA(asp) + 48 tRNA(cys) + 31 tRNA(gln) + 56 tRNA(glu) + 62 tRNA(gly) + 24 tRNA(his) + 22 tRNA(ile) + 48 tRNA(leu) + 49 tRNA(lys) + 11 tRNA(met) + 21 tRNA(phe) + 69 tRNA(pro) + 56 tRNA(ser) + 61 tRNA(thr) + 19 tRNA(trp) + 30 tRNA(tyr) + 48 tRNA(val)  (cytosol)
   Genes: PLG Closed in the default model.

13. MAR05163
   1866 ATP + 49 glycyl-tRNA(gly) + 1867 H2O + 42 L-alanyl-tRNA(ala) + 44 L-arginyl-tRNA(arg) + 25 L-asparaginyl-tRNA(asn) + 35 L-aspartyl-tRNA(asp) + 26 L-cysteinyl-tRNA(cys) + 26 L-glutaminyl-tRNA(gln) + 51 L-glutamyl-tRNA(glu) + 13 L-histidyl-tRNA(his) + 22 L-isoleucyl-tRNA(ile) + 51 L-leucyl-tRNA(leu) + 29 L-lysyl-tRNA(lys) + 9 L-methionyl-tRNA(met) + 21 L-phenylalanyl-tRNA(phe) + 33 L-prolyl-tRNA(pro) + 38 L-seryl-tRNA(ser) + 36 L-threonyl-tRNA(thr) + 14 L-tryptophanyl-tRNA(trp) + 21 L-tyrosyl-tRNA(tyr) + 37 L-valyl-tRNA(val) → 1866 ADP + 2475 H+ + 1866 Pi + prothrombin + 42 tRNA(ala) + 44 tRNA(arg) + 25 tRNA(asn) + 35 tRNA(asp) + 26 tRNA(cys) + 26 tRNA(gln) + 51 tRNA(glu) + 49 tRNA(gly) + 13 tRNA(his) + 22 tRNA(ile) + 51 tRNA(leu) + 29 tRNA(lys) + 9 tRNA(met) + 21 tRNA(phe) + 33 tRNA(pro) + 38 tRNA(ser) + 36 tRNA(thr) + 14 tRNA(trp) + 21 tRNA(tyr) + 37 tRNA(val)  (cytosol)
   Genes: F2 Closed in the default model.

14. MAR05164
   2094 ATP + 52 glycyl-tRNA(gly) + 2095 H2O + 61 L-alanyl-tRNA(ala) + 27 L-arginyl-tRNA(arg) + 34 L-asparaginyl-tRNA(asn) + 45 L-aspartyl-tRNA(asp) + 40 L-cysteinyl-tRNA(cys) + 17 L-glutaminyl-tRNA(gln) + 42 L-glutamyl-tRNA(glu) + 19 L-histidyl-tRNA(his) + 15 L-isoleucyl-tRNA(ile) + 65 L-leucyl-tRNA(leu) + 58 L-lysyl-tRNA(lys) + 10 L-methionyl-tRNA(met) + 28 L-phenylalanyl-tRNA(phe) + 32 L-prolyl-tRNA(pro) + 41 L-seryl-tRNA(ser) + 30 L-threonyl-tRNA(thr) + 8 L-tryptophanyl-tRNA(trp) + 26 L-tyrosyl-tRNA(tyr) + 48 L-valyl-tRNA(val) → MAM00186c + 2094 ADP + 2790 H+ + 2094 Pi + 61 tRNA(ala) + 27 tRNA(arg) + 34 tRNA(asn) + 45 tRNA(asp) + 40 tRNA(cys) + 17 tRNA(gln) + 42 tRNA(glu) + 52 tRNA(gly) + 19 tRNA(his) + 15 tRNA(ile) + 65 tRNA(leu) + 58 tRNA(lys) + 10 tRNA(met) + 28 tRNA(phe) + 32 tRNA(pro) + 41 tRNA(ser) + 30 tRNA(thr) + 8 tRNA(trp) + 26 tRNA(tyr) + 48 tRNA(val)  (cytosol)
   Genes: TFRC

15. MAR05165
   951 ATP + 18 glycyl-tRNA(gly) + 952 H2O + 39 L-alanyl-tRNA(ala) + 34 L-arginyl-tRNA(arg) + L-asparaginyl-tRNA(asn) + 11 L-aspartyl-tRNA(asp) + 2 L-cysteinyl-tRNA(cys) + 32 L-glutaminyl-tRNA(gln) + 40 L-glutamyl-tRNA(glu) + 2 L-histidyl-tRNA(his) + 2 L-isoleucyl-tRNA(ile) + 41 L-leucyl-tRNA(leu) + 13 L-lysyl-tRNA(lys) + 8 L-methionyl-tRNA(met) + 4 L-phenylalanyl-tRNA(phe) + 8 L-prolyl-tRNA(pro) + 14 L-seryl-tRNA(ser) + 12 L-threonyl-tRNA(thr) + 8 L-tryptophanyl-tRNA(trp) + 4 L-tyrosyl-tRNA(tyr) + 24 L-valyl-tRNA(val) → 951 ADP + apoE + 1264 H+ + 951 Pi + 39 tRNA(ala) + 34 tRNA(arg) + tRNA(asn) + 11 tRNA(asp) + 2 tRNA(cys) + 32 tRNA(gln) + 40 tRNA(glu) + 18 tRNA(gly) + 2 tRNA(his) + 2 tRNA(ile) + 41 tRNA(leu) + 13 tRNA(lys) + 8 tRNA(met) + 4 tRNA(phe) + 8 tRNA(pro) + 14 tRNA(ser) + 12 tRNA(thr) + 8 tRNA(trp) + 4 tRNA(tyr) + 24 tRNA(val)  (cytosol)
   Genes: APOE

16. MAR05166, EC 3.4.24.19
   801 ATP + 11 glycyl-tRNA(gly) + 802 H2O + 23 L-alanyl-tRNA(ala) + 17 L-arginyl-tRNA(arg) + 5 L-asparaginyl-tRNA(asn) + 16 L-aspartyl-tRNA(asp) + 19 L-glutaminyl-tRNA(gln) + 30 L-glutamyl-tRNA(glu) + 6 L-histidyl-tRNA(his) + 41 L-leucyl-tRNA(leu) + 22 L-lysyl-tRNA(lys) + 4 L-methionyl-tRNA(met) + 8 L-phenylalanyl-tRNA(phe) + 10 L-prolyl-tRNA(pro) + 16 L-seryl-tRNA(ser) + 12 L-threonyl-tRNA(thr) + 5 L-tryptophanyl-tRNA(trp) + 7 L-tyrosyl-tRNA(tyr) + 15 L-valyl-tRNA(val) → 801 ADP + apoA1 + 1061 H+ + 801 Pi + 23 tRNA(ala) + 17 tRNA(arg) + 5 tRNA(asn) + 16 tRNA(asp) + 19 tRNA(gln) + 30 tRNA(glu) + 11 tRNA(gly) + 6 tRNA(his) + 41 tRNA(leu) + 22 tRNA(lys) + 4 tRNA(met) + 8 tRNA(phe) + 10 tRNA(pro) + 16 tRNA(ser) + 12 tRNA(thr) + 5 tRNA(trp) + 7 tRNA(tyr) + 15 tRNA(val)  (cytosol)
   Genes: BMP1 Closed in the default model.

17. MAR05167
   315 ATP + 5 glycyl-tRNA(gly) + 316 H2O + 8 L-alanyl-tRNA(ala) + 3 L-asparaginyl-tRNA(asn) + 7 L-aspartyl-tRNA(asp) + 5 L-cysteinyl-tRNA(cys) + 5 L-glutaminyl-tRNA(gln) + 10 L-glutamyl-tRNA(glu) + L-histidyl-tRNA(his) + 4 L-isoleucyl-tRNA(ile) + 6 L-leucyl-tRNA(leu) + 12 L-lysyl-tRNA(lys) + 3 L-methionyl-tRNA(met) + 9 L-phenylalanyl-tRNA(phe) + 3 L-prolyl-tRNA(pro) + 7 L-seryl-tRNA(ser) + 4 L-threonyl-tRNA(thr) + L-tryptophanyl-tRNA(trp) + L-tyrosyl-tRNA(tyr) + 11 L-valyl-tRNA(val) → 315 ADP + 415 H+ + 315 Pi + thioredoxin + 8 tRNA(ala) + 3 tRNA(asn) + 7 tRNA(asp) + 5 tRNA(cys) + 5 tRNA(gln) + 10 tRNA(glu) + 5 tRNA(gly) + tRNA(his) + 4 tRNA(ile) + 6 tRNA(leu) + 12 tRNA(lys) + 3 tRNA(met) + 9 tRNA(phe) + 3 tRNA(pro) + 7 tRNA(ser) + 4 tRNA(thr) + tRNA(trp) + tRNA(tyr) + 11 tRNA(val)  (cytosol)
   Evidence: PMID 14702039, 15164053, 16097034, 1874447, 1998498, 2176490, 2785919, 3170595 Closed in the default model.

18. MAR05168
   498 ATP + 10 glycyl-tRNA(gly) + 499 H2O + 11 L-alanyl-tRNA(ala) + 9 L-arginyl-tRNA(arg) + 4 L-asparaginyl-tRNA(asn) + 12 L-aspartyl-tRNA(asp) + 3 L-cysteinyl-tRNA(cys) + 10 L-glutaminyl-tRNA(gln) + 6 L-glutamyl-tRNA(glu) + 3 L-histidyl-tRNA(his) + 9 L-isoleucyl-tRNA(ile) + 15 L-leucyl-tRNA(leu) + 11 L-lysyl-tRNA(lys) + 4 L-methionyl-tRNA(met) + 6 L-phenylalanyl-tRNA(phe) + 12 L-prolyl-tRNA(pro) + 8 L-seryl-tRNA(ser) + 12 L-threonyl-tRNA(thr) + 2 L-tryptophanyl-tRNA(trp) + 2 L-tyrosyl-tRNA(tyr) + 17 L-valyl-tRNA(val) → 498 ADP + 666 H+ + mitothioredoxin + 498 Pi + 11 tRNA(ala) + 9 tRNA(arg) + 4 tRNA(asn) + 12 tRNA(asp) + 3 tRNA(cys) + 10 tRNA(gln) + 6 tRNA(glu) + 10 tRNA(gly) + 3 tRNA(his) + 9 tRNA(ile) + 15 tRNA(leu) + 11 tRNA(lys) + 4 tRNA(met) + 6 tRNA(phe) + 12 tRNA(pro) + 8 tRNA(ser) + 12 tRNA(thr) + 2 tRNA(trp) + 2 tRNA(tyr) + 17 tRNA(val)  (cytosol)
   Evidence: PMID 10591208, 12032145, 12080052, 15461802, 15489334, 16195549 Closed in the default model.

19. MAR05169
   855 ATP + 21 glycyl-tRNA(gly) + 856 H2O + 21 L-alanyl-tRNA(ala) + 20 L-arginyl-tRNA(arg) + 11 L-asparaginyl-tRNA(asn) + 10 L-aspartyl-tRNA(asp) + 5 L-cysteinyl-tRNA(cys) + 17 L-glutaminyl-tRNA(gln) + 22 L-glutamyl-tRNA(glu) + 6 L-histidyl-tRNA(his) + 10 L-isoleucyl-tRNA(ile) + 31 L-leucyl-tRNA(leu) + 19 L-lysyl-tRNA(lys) + 12 L-methionyl-tRNA(met) + 6 L-phenylalanyl-tRNA(phe) + 12 L-prolyl-tRNA(pro) + 20 L-seryl-tRNA(ser) + 12 L-threonyl-tRNA(thr) + 5 L-tryptophanyl-tRNA(trp) + 4 L-tyrosyl-tRNA(tyr) + 21 L-valyl-tRNA(val) → 855 ADP + 1147 H+ + 855 Pi + STAR + 21 tRNA(ala) + 20 tRNA(arg) + 11 tRNA(asn) + 10 tRNA(asp) + 5 tRNA(cys) + 17 tRNA(gln) + 22 tRNA(glu) + 21 tRNA(gly) + 6 tRNA(his) + 10 tRNA(ile) + 31 tRNA(leu) + 19 tRNA(lys) + 12 tRNA(met) + 6 tRNA(phe) + 12 tRNA(pro) + 20 tRNA(ser) + 12 tRNA(thr) + 5 tRNA(trp) + 4 tRNA(tyr) + 21 tRNA(val)  (cytosol) Closed in the default model.

20. MAR05170
   579 ATP + 13 glycyl-tRNA(gly) + 580 H2O + 10 L-alanyl-tRNA(ala) + 4 L-arginyl-tRNA(arg) + 3 L-asparaginyl-tRNA(asn) + 9 L-aspartyl-tRNA(asp) + 8 L-cysteinyl-tRNA(cys) + 4 L-glutaminyl-tRNA(gln) + 11 L-glutamyl-tRNA(glu) + 3 L-histidyl-tRNA(his) + 12 L-isoleucyl-tRNA(ile) + 28 L-leucyl-tRNA(leu) + 11 L-lysyl-tRNA(lys) + 4 L-methionyl-tRNA(met) + 5 L-phenylalanyl-tRNA(phe) + 19 L-prolyl-tRNA(pro) + 20 L-seryl-tRNA(ser) + 10 L-threonyl-tRNA(thr) + 3 L-tryptophanyl-tRNA(trp) + 4 L-tyrosyl-tRNA(tyr) + 12 L-valyl-tRNA(val) → 579 ADP + GM2A + 767 H+ + 579 Pi + 10 tRNA(ala) + 4 tRNA(arg) + 3 tRNA(asn) + 9 tRNA(asp) + 8 tRNA(cys) + 4 tRNA(gln) + 11 tRNA(glu) + 13 tRNA(gly) + 3 tRNA(his) + 12 tRNA(ile) + 28 tRNA(leu) + 11 tRNA(lys) + 4 tRNA(met) + 5 tRNA(phe) + 19 tRNA(pro) + 20 tRNA(ser) + 10 tRNA(thr) + 3 tRNA(trp) + 4 tRNA(tyr) + 12 tRNA(val)  (cytosol) Closed in the default model.

21. MAR05171
   975 ATP + 28 glycyl-tRNA(gly) + 976 H2O + 38 L-alanyl-tRNA(ala) + 23 L-arginyl-tRNA(arg) + 5 L-asparaginyl-tRNA(asn) + 14 L-aspartyl-tRNA(asp) + 6 L-cysteinyl-tRNA(cys) + 7 L-glutaminyl-tRNA(gln) + 15 L-glutamyl-tRNA(glu) + 10 L-histidyl-tRNA(his) + 6 L-isoleucyl-tRNA(ile) + 37 L-leucyl-tRNA(leu) + 14 L-lysyl-tRNA(lys) + 14 L-methionyl-tRNA(met) + 10 L-phenylalanyl-tRNA(phe) + 26 L-prolyl-tRNA(pro) + 25 L-seryl-tRNA(ser) + 10 L-threonyl-tRNA(thr) + 3 L-tryptophanyl-tRNA(trp) + 14 L-tyrosyl-tRNA(tyr) + 20 L-valyl-tRNA(val) → 975 ADP + apocytochrome-C + 1308 H+ + 975 Pi + 38 tRNA(ala) + 23 tRNA(arg) + 5 tRNA(asn) + 14 tRNA(asp) + 6 tRNA(cys) + 7 tRNA(gln) + 15 tRNA(glu) + 28 tRNA(gly) + 10 tRNA(his) + 6 tRNA(ile) + 37 tRNA(leu) + 14 tRNA(lys) + 14 tRNA(met) + 10 tRNA(phe) + 26 tRNA(pro) + 25 tRNA(ser) + 10 tRNA(thr) + 3 tRNA(trp) + 14 tRNA(tyr) + 20 tRNA(val)  (cytosol) Closed in the default model.

22. MAR05172
   1050 ATP + 18 glycyl-tRNA(gly) + 1051 H2O + 22 L-alanyl-tRNA(ala) + 12 L-arginyl-tRNA(arg) + 12 L-asparaginyl-tRNA(asn) + 26 L-aspartyl-tRNA(asp) + 6 L-cysteinyl-tRNA(cys) + 14 L-glutaminyl-tRNA(gln) + 15 L-glutamyl-tRNA(glu) + 9 L-histidyl-tRNA(his) + 12 L-isoleucyl-tRNA(ile) + 39 L-leucyl-tRNA(leu) + 18 L-lysyl-tRNA(lys) + 8 L-methionyl-tRNA(met) + 20 L-phenylalanyl-tRNA(phe) + 15 L-prolyl-tRNA(pro) + 31 L-seryl-tRNA(ser) + 25 L-threonyl-tRNA(thr) + 7 L-tryptophanyl-tRNA(trp) + 13 L-tyrosyl-tRNA(tyr) + 28 L-valyl-tRNA(val) → 1050 ADP + glycogenin + 1389 H+ + 1050 Pi + 22 tRNA(ala) + 12 tRNA(arg) + 12 tRNA(asn) + 26 tRNA(asp) + 6 tRNA(cys) + 14 tRNA(gln) + 15 tRNA(glu) + 18 tRNA(gly) + 9 tRNA(his) + 12 tRNA(ile) + 39 tRNA(leu) + 18 tRNA(lys) + 8 tRNA(met) + 20 tRNA(phe) + 15 tRNA(pro) + 31 tRNA(ser) + 25 tRNA(thr) + 7 tRNA(trp) + 13 tRNA(tyr) + 28 tRNA(val)  (cytosol)
   Evidence: PMID 10395894, 10721716, 15489334, 8602861, 8661012 Closed in the default model.

23. MAR05174
   1425 ATP + 32 glycyl-tRNA(gly) + 1426 H2O + 34 L-alanyl-tRNA(ala) + 22 L-arginyl-tRNA(arg) + 20 L-asparaginyl-tRNA(asn) + 22 L-aspartyl-tRNA(asp) + 10 L-cysteinyl-tRNA(cys) + 13 L-glutaminyl-tRNA(gln) + 31 L-glutamyl-tRNA(glu) + 16 L-histidyl-tRNA(his) + 25 L-isoleucyl-tRNA(ile) + 38 L-leucyl-tRNA(leu) + 35 L-lysyl-tRNA(lys) + 7 L-methionyl-tRNA(met) + 21 L-phenylalanyl-tRNA(phe) + 20 L-prolyl-tRNA(pro) + 43 L-seryl-tRNA(ser) + 25 L-threonyl-tRNA(thr) + 9 L-tryptophanyl-tRNA(trp) + 17 L-tyrosyl-tRNA(tyr) + 35 L-valyl-tRNA(val) → 1425 ADP + 1904 H+ + LPL + 1425 Pi + 34 tRNA(ala) + 22 tRNA(arg) + 20 tRNA(asn) + 22 tRNA(asp) + 10 tRNA(cys) + 13 tRNA(gln) + 31 tRNA(glu) + 32 tRNA(gly) + 16 tRNA(his) + 25 tRNA(ile) + 38 tRNA(leu) + 35 tRNA(lys) + 7 tRNA(met) + 21 tRNA(phe) + 20 tRNA(pro) + 43 tRNA(ser) + 25 tRNA(thr) + 9 tRNA(trp) + 17 tRNA(tyr) + 35 tRNA(val)  (cytosol) Closed in the default model.

24. PROTEIN_BS (MAR13078)
   0.6 alanine + 0.377 arginine + 0.2881 asparagine + 0.359 aspartate + 0.145 cysteine + 0.386 glutamate + 0.322 glutamine + 0.538 glycine + 0.143 histidine + 0.324 isoleucine + 0.564 leucine + 0.57 lysine + 0.138 methionine + 0.219 phenylalanine + 0.313 proline + 0.43 serine + 0.386 threonine + 0.044 tryptophan + 0.182 tyrosine + 0.416 valine → [protein]  (cytosol) Closed in the default model.

Genes: ALB, SERPINA3, SERPINA1, APOB, APOC1, APOC2, APOC3, FGA, PLG, F2, TFRC, APOE, BMP1